MetaCyc:photorespiration III in an organism or community that the file does not name
Subsystem of Model Exported from COBRA Toolbox (emilpaulitz/PCM), a genome-scale metabolic model of an organism or community that the file does not name. It holds 6 reactions and 6 genes.

1. D-glycerate:NAD+ 2-oxidoreductase, EC 1.1.1.26, 1.1.1.29, 1.1.1.81
   Nicotinamide adenine dinucleotide - reduced + Hydroxypyruvate + 0.448082 prot_standard → Glycerate + Nicotinamide adenine dinucleotide  (chloroplast)
   Note: Imported from aragem model, gpr from Uniprot

2. GCEA kinase, EC 2.7.1.31
   Adenosine 5-triphosphate + Glycerate + 0.334899 prot_G00143 → Adenosine 5-diphosphate + H+, proton + 3-Phosphoglycerate  (chloroplast)
   Genes: ATJea_1G72500

3. RuBisCO, EC 4.1.1.39
   O2, oxygen + Ribulose 1,5-bisphosphate + 3 rubisco carboxylation/oxygenation constraint + 1.14905 prot_G00115 + 3.58774 prot_O03042 → 2 H+, proton + 3-Phosphoglycerate + 2-Phosphoglycolate  (chloroplast)
   Genes: ATJea_1G59840 and AtCg00490

4. 2-phosphoglycolate phosphohydrolase, EC 3.1.3.18
   H2O, water + 2-Phosphoglycolate + 0.0315963 prot_G01392 → Orthophosphate + Glycolate  (chloroplast)
   Genes: ATJea_5G36690

5. RuBisCO, EC 4.1.1.39
   O2, oxygen + Ribulose 1,5-bisphosphate + 3 rubisco carboxylation/oxygenation constraint + 1.15244 prot_G01492 + 3.58774 prot_O03042 → 2 H+, proton + 3-Phosphoglycerate + 2-Phosphoglycolate  (chloroplast)
   Genes: ATJea_5G38140 and AtCg00490

6. RuBisCO, EC 4.1.1.39
   O2, oxygen + Ribulose 1,5-bisphosphate + 3 rubisco carboxylation/oxygenation constraint + 1.15257 prot_G01561 + 3.58774 prot_O03042 → 2 H+, proton + 3-Phosphoglycerate + 2-Phosphoglycolate  (chloroplast)
   Genes: ATJea_5G38150 and AtCg00490